Model Exported from COBRA Toolbox (emilpaulitz/PCM): photorespiration
Organism: Arabidopsis thaliana
8 reactions and 20 genes.

1. (S)-malate:NAD+ oxidoreductase (R00342), EC 1.1.1.37
   NAD+ + Malate ⇌ NADH + Oxaloacetate + H+, proton  (chloroplast)
   Genes: HHK36_024705 or HHK36_024718

2. dihydrolipoylprotein:NAD+ oxidoreductase (R03815), EC 1.8.1.4
   NAD+ + (R)-N6-dihydrolipoyl-L-lysyl-(protein) ⇌ NADH + H+, proton + (R)-N6-lipoyl-L-lysyl-[protein]  (chloroplast)
   Genes: (lcl_JABCRI010000001.1_prot_KAF8414095.1_2048 or lcl_JABCRI010000003.1_prot_KAF8409583.1_1039) and (lcl_JABCRI010000008.1_prot_KAF8401243.1_61 or lcl_JABCRI010000014.1_prot_KAF8394723.1_1013 or lcl_JABCRI010000020.1_prot_KAF8387622.1_54) and (lcl_JABCRI010000001.1_prot_KAF8412817.1_770 or lcl_JABCRI010000021.1_prot_KAF8380675.1_808) and (lcl_JABCRI010000009.1_prot_KAF8400987.1_878 or lcl_JABCRI010000019.1_prot_KAF8388829.1_174)

3. 5,10-Methylenetetrahydrofolate:glycine hydroxymethyltransferase (R00945), EC 2.1.2.1
   H2O, water + Glycine + 5,10-Methylenetetrahydrofolate ⇌ Serine + 5,6,7,8-Tetrahydrofolate  (chloroplast)
   Genes: HHK36_006043 or HHK36_014269

4. glycerate transporter (t_Gl)
   Glycerate [chloroplast] ⇌ D-glycerate [cytosol] + photorespiration exchange constraint [chloroplast]

5. glycolate transporter (t_GA)
   Glycolate [chloroplast] ⇌ Glycolate [cytosol] + photorespiration exchange constraint [chloroplast]

6. GCEA kinase (GCEAK_h), EC 2.7.1.31
   Adenosine 5-triphosphate + Glycerate → Adenosine 5-diphosphate + H+, proton + 3-Phosphoglycerate  (chloroplast)

7. RuBisCO (RBO_h), EC 4.1.1.39
   O2, oxygen + Ribulose 1,5-bisphosphate + 3 rubisco carboxylation/oxygenation constraint → 2 H+, proton + 3-Phosphoglycerate + 2-Phosphoglycolate  (chloroplast)
   Genes: ((lcl_JABCRI010000021.1_prot_KAF8380768.1_901 or rbcL) and RBCS1A) or ((lcl_JABCRI010000021.1_prot_KAF8380768.1_901 or rbcL) and RBCS3B) or ((lcl_JABCRI010000021.1_prot_KAF8380768.1_901 or rbcL) and RBCS2B) or ((lcl_JABCRI010000021.1_prot_KAF8380768.1_901 or rbcL) and RBCS1B)

8. 2-phosphoglycolate phosphohydrolase (R01334), EC 3.1.3.18
   H2O, water + 2-Phosphoglycolate → Orthophosphate + Glycolate  (chloroplast)
   Genes: lcl_JABCRI010000014.1_prot_KAF8393907.1_197